A KEGG organism pathway
Organism: Mycoplasma mycoides subsp. mycoides SC Gladysdale (Prokaryotes > Bacteria > Mycoplasmatota > Mycoplasma)
Genes are placed on KEGG's reference pathway by orthology. The organism may not use every step.

## Genes
- atpA (MMS_A0973): ATP synthase F1, alpha subunit [K02111; EC 7.1.2.2, 7.2.2.1]
- MMS_A0680: ATP synthase F1, alpha subunit [K02111; EC 7.1.2.2, 7.2.2.1]
- atpD_2 (MMS_A0971): ATP synthase F1, beta subunit [K02112; EC 7.1.2.2, 7.2.2.1]
- atpD_1 (MMS_A0679): ATP synthase F1, beta subunit [K02112; EC 7.1.2.2, 7.2.2.1]
- atpG (MMS_A0972): ATP synthase F1, gamma subunit [K02115]
- atpH (MMS_A0974): ATP synthase F1, delta subunit [K02113]
- MMS_A0970: ATP synthase, Delta/Epsilon chain, beta-sandwich domain protein [K02114]
- MMS_A0977: ATP synthase, A subunit [K02108]
- atpF (MMS_A0975): ATP synthase F0, B subunit [K02109]
- atpE (MMS_A0976): ATP synthase F0, C subunit [K02110]
- ppa (MMS_A0446): inorganic diphosphatase [K01507; EC 3.6.1.1]

This pathway is Oxidative phosphorylation - Mycoplasma mycoides subsp. mycoides SC Gladysdale.
KEGG pathway mmym00190
Class: Metabolism > Energy metabolism

## Modules complete in this genome
- F-type ATPase, prokaryotes and chloroplasts (M00157)
